Glutamate metabolism in Streptococcus agalactiae CCUG 39096 A
Subsystem of AGORA2 Streptococcus agalactiae CCUG 39096 A, a genome-scale metabolic model of Streptococcus agalactiae CCUG 39096 A, version 2.01. It holds 5 reactions and 5 genes.

- 2-Oxoglutarate + L-alanine ⇌ L-glutamate + Pyruvate in the cytosol. L-Alanine Transaminase (EC 2.6.1.2), encoded by 1154816.3.1819.peg.
- ATP + L-glutamate + H+ ⇌ ADP + L-Glutamyl 1-phosphate in the cytosol. ATP:L-glutamate 1-phosphotransferase, encoded by SAG0067_RS111980 or QOR44_RS08600.
- ATP + L-glutamate + Ammonium → ADP + L-glutamine + H+ + phosphate in the cytosol. Glutamine Synthetase (EC 6.3.1.2), encoded by 1154816.3.1920_18.peg.
- D-Glutamate ⇌ L-glutamate in the cytosol. glutamate racemase (EC 5.1.1.3), encoded by 1154816.3.1747.peg.
- 1-Pyrroline-5-carboxylate + 2 H2O + NAD+ → L-glutamate + H+ + NADH in the cytosol. 1-pyrroline-5-carboxylate dehydrogenase (EC 1.5.1.12), no gene assigned.

Genes: 1154816.3.1819.peg, SAG0067_RS111980, QOR44_RS08600, 1154816.3.1920_18.peg, 1154816.3.1747.peg